One subsystem of Lachnospiraceae_species_MODEL (pavan-kumar-s/community_modelling), a genome-scale metabolic model of an organism or community that the file does not name: 4 reactions and 11 genes.
The model file names no subsystems; reactions are grouped by the subsystem or pathway that their identifiers have in BiGG, VMH, KEGG or MetaCyc, so a group may be only a fragment of its pathway.

reaction | equation | compartment | EC | gene rule | PMID
N-Acetyl-D-glucosamine(anhydrous)N-Acetylmuramyl-tripeptide amidase | H2O + N-Acetyl-D-glucosamine(anhydrous)N-Acetylmuramyl-tripeptide <-> L-alanine-D-glutamate-meso-2,6-diaminoheptanedioate + N-Acetyl-D-glucosamine(anhydrous)N-Acetylmuramic acid | cytosol | - | Lachnospiraceae_species.CDS.2145 and Lachnospiraceae_species.CDS.740 and Lachnospiraceae_species.CDS.1351 and Lachnospiraceae_species.CDS.1666 and Lachnospiraceae_species.CDS.1603 and Lachnospiraceae_species.CDS.1454 and Lachnospiraceae_species.CDS.2221 | -
anhydrous-N-Acetylmuramyl-tripeptide amidase | H2O + 1,6-anhydrous-N-Acetylmuramyl-tripeptide <-> L-alanine-D-glutamate-meso-2,6-diaminoheptanedioate + 1,6-anhydrous-N-Acetylmuramate | cytosol | - | Lachnospiraceae_species.CDS.2145 and Lachnospiraceae_species.CDS.740 and Lachnospiraceae_species.CDS.1351 and Lachnospiraceae_species.CDS.1666 and Lachnospiraceae_species.CDS.1603 and Lachnospiraceae_species.CDS.1454 and Lachnospiraceae_species.CDS.2221 | -
anhydrous-N-Acetylmuramyl-tetrapeptide amidase | H2O + 1,6-anhydrous-N-Acetylmuramyl-tetrapeptide <-> L-alanine-D-glutamate-meso-2,6-diaminoheptanedioate-D-alanine + 1,6-anhydrous-N-Acetylmuramate | cytosol | - | Lachnospiraceae_species.CDS.2145 and Lachnospiraceae_species.CDS.740 and Lachnospiraceae_species.CDS.1351 and Lachnospiraceae_species.CDS.1666 and Lachnospiraceae_species.CDS.1603 and Lachnospiraceae_species.CDS.1454 and Lachnospiraceae_species.CDS.2221 | -
murein D,D-endopeptidase (murein4px4px4p) (periplasm) | H2O + three disacharide linked murein units (tetrapeptide crosslinked tetrapeptide (A2pm->D-ala) & tetrapeptide corsslinked tetrapeptide (A2pm->D-ala)) (middle of chain) <-> three disacharide linked murein units (tetrapeptide crosslinked tetrapeptide (A2pm->D-ala), one uncrosslinked tetrapaptide) (middle of chain) | cytosol | - | Lachnospiraceae_species.CDS.79 and Lachnospiraceae_species.CDS.229 and Lachnospiraceae_species.CDS.1511 and Lachnospiraceae_species.CDS.895 | -

Genes: Lachnospiraceae_species.CDS.2145, Lachnospiraceae_species.CDS.740, Lachnospiraceae_species.CDS.1351, Lachnospiraceae_species.CDS.1666, Lachnospiraceae_species.CDS.1603, Lachnospiraceae_species.CDS.1454, Lachnospiraceae_species.CDS.2221, Lachnospiraceae_species.CDS.79, Lachnospiraceae_species.CDS.229, Lachnospiraceae_species.CDS.1511, Lachnospiraceae_species.CDS.895

Subsystem: Murein Recycling